Starch and sucrose metabolism in an organism or community that the file does not name
Subsystem of SRR9219863.asm1 (Gibbons-Lab/2021_microbiome_course_data), a genome-scale metabolic model of an organism or community that the file does not name. It holds 13 reactions and 13 genes.
The model file names no subsystems; reactions are grouped by the subsystem or pathway that their identifiers have in BiGG, VMH, KEGG or MetaCyc, so a group may be only a fragment of its pathway.

- Cellobiose 6 phosphate C12H21O14P + H2O -> D-Glucose 6-phosphate + D-Glucose + 2 H+ in the cytosol. 6PHBG_2, encoded by k141_1227_164 or k141_212_58.
- H2O + Alpha,alpha'-Trehalose 6-phosphate <-> D-Fructose + D-Glucose 6-phosphate in the cytosol. Beta-fructofuranosidase, encoded by k141_684_25.
- H2O + Maltose 6'-phosphate <-> D-Glucose 6-phosphate + D-Glucose in the cytosol. Maltose 6  phosphate glucosidase (EC 3.2.1.122), encoded by k141_212_58 or k141_684_25.
- Cellobiose + H2O <-> 2 D-Glucose in the cytosol. Beta-glucosidase (EC 3.2.1.21, 3.2.1.74), encoded by k141_1164_78 or k141_949_65.
- 4 ADPglucose -> 4 ADP + Glycogen 4 units linear glucan + 4 H+ in the cytosol. Glycogen synthase  ADPGlc   4 units, encoded by k141_434_92.
- Glycogen 4 units linear glucan -> Branching glycogen 4 units in the cytosol. 1 4 alpha glucan branching enzyme  glyg4n   bglyg4n, encoded by k141_434_95.
- Branching glycogen 4 units + 4 Phosphate -> 4 D-Glucose 1-phosphate in the cytosol. Glycogen phosphorylase  4 units, encoded by k141_434_91.
- Branching glycogen 4 units -> Glycogen 4 units linear glucan in the cytosol. Glycogen debranching enzyme  bglyg4n   glyg4n, encoded by k141_434_94.
- Glycogen 4 units linear glucan + 4 Phosphate -> 4 D-Glucose 1-phosphate in the cytosol. Glycogen phosphorylase  4 units, encoded by k141_434_91.
- Branching glycogen 4 units + H2O -> Maltotetraose in the cytosol. Isoamylase, encoded by k141_434_94.
- H2O + Maltose -> 2 D-Glucose in the cytosol. Alpha glucosidase (EC 3.2.1.20), encoded by k141_1182_24 or k141_608_103.
- Maltose + Phosphate -> H2O + Maltose 6'-phosphate in the cytosol. MNXR86162, encoded by k141_1079_256.
- Beta D Glucose 1 phosphate -> D-Glucose 6-phosphate in the cytosol. PGMT_2, encoded by k141_684_58.

Genes: k141_1227_164, k141_212_58, k141_1164_78, k141_949_65, k141_684_25, k141_434_95, k141_434_91, k141_434_92, k141_434_94, k141_1182_24, k141_608_103, k141_1079_256, k141_684_58